One subsystem of KBase model GCF_000018865.1, a genome-scale metabolic model of Chloroflexus aurantiacus J-10-fl: 6 reactions and 7 genes.
The model file names no subsystems; reactions are grouped by the subsystem or pathway that their identifiers have in BiGG, VMH, KEGG or MetaCyc, so a group may be only a fragment of its pathway.

- H2O + NAD + D-Erythrose4-phosphate -> NADH + 2 H+ + 4-Phosphoerythronate in the cytosol. D-erythrose 4-phosphate:NAD+ oxidoreductase (EC 1.2.1.72), encoded by Caur_3729 and Caur_0010.
- H2O + O2 + Pyridoxamine phosphate -> NH3 + Pyridoxal phosphate + H2O2 in the cytosol. Pyridoxamine-5'-phosphate:oxygen oxidoreductase (deaminating) (EC 1.4.3.5), encoded by Caur_0597.
- H2O + 4-(Phosphonooxy)-threonine -> Phosphate + 4-Hydroxy-L-threonine in the cytosol. O-Phospho-4-hydroxy-L-threonine phospho-lyase (adding water) (EC 4.2.3.1), encoded by Caur_1947.
- L-Glutamine + Glyceraldehyde3-phosphate + D-Ribulose5-phosphate -> 3 H2O + Phosphate + Pyridoxal phosphate + L-Glutamate + H+ in the cytosol. Pyridoxal 5-phosphate synthase, encoded by Caur_2231 or Caur_2230.
- 2-Oxoglutarate + 4-(Phosphonooxy)-threonine <-> L-Glutamate + 2-Oxo-3-hydroxy-4-phosphobutanoate in the cytosol. O-Phospho-4-hydroxy-L-threonine:2-oxoglutarate aminotransferase (EC 2.6.1.52), encoded by Caur_0993.
- O2 + Pyridoxine phosphate -> Pyridoxal phosphate + H2O2 in the cytosol. Pyridoxine 5-phosphate:oxygen oxidoreductase (deaminating) (EC 1.4.3.5), encoded by Caur_0597.

Subsystem: Vitamin B6 metabolism